AGORA 1.03 Desulfovibrio piger ATCC 29098: Fatty acid synthesis
Organism: Desulfovibrio piger ATCC 29098
117 reactions and 11 genes.

- 2-methylpropionyl-ACP,isobutyryl-ACP + proton + Malonyl-[acyl-carrier protein] -> 4-methyl-3-oxo-pentanoyl-ACP + acyl carrier protein + carbon dioxide in the cytosol. 2-methylpropionyl-ACPmalonyl-[acyl-carrier-protein] C-acyltransferase (decarboxylating), encoded by 411464.8.peg.1923 and 411464.8.peg.292 and 411464.8.peg.295.
- 4-methyl-3-oxo-pentanoyl-ACP + proton + Nicotinamide adenine dinucleotide phosphate - reduced <-> 4-methyl-3-hydroxy-pentanoyl-ACP + Nicotinamide adenine dinucleotide phosphate in the cytosol. 4-methyl-3-oxo-pentanoyl-ACPNADP+ oxidoreductase, encoded by 411464.8.peg.294 or 411464.8.peg.802.
- 4-methyl-3-hydroxy-pentanoyl-ACP -> 4-methyl-trans-pent-2-enoyl-ACP + Water in the cytosol. 4-methyl-3-hydroxy-pentanoyl-ACP hydro-lyase, encoded by 411464.8.peg.1993.
- 4-methyl-trans-pent-2-enoyl-ACP + proton + Nicotinamide adenine dinucleotide - reduced -> 4-methyl-pentanoyl-ACP + Nicotinamide adenine dinucleotide in the cytosol. 4-methyl-trans-pent-2-enoyl-ACPNAD+ oxidoreductase (A-specific), encoded by 411464.8.peg.340.
- 4-methyl-pentanoyl-ACP + proton + Malonyl-[acyl-carrier protein] -> 6-methyl-3-oxo-heptanoyl-ACP + acyl carrier protein + carbon dioxide in the cytosol. 4-methyl-pentanoyl-ACPmalonyl-[acyl-carrier-protein] C-acyltransferase (decarboxylating), encoded by 411464.8.peg.1923 and 411464.8.peg.292 and 411464.8.peg.295.
- 6-methyl-3-oxo-heptanoyl-ACP + proton + Nicotinamide adenine dinucleotide phosphate - reduced <-> 6-methyl-3-hydroxy-heptanoyl-ACP + Nicotinamide adenine dinucleotide phosphate in the cytosol. 6-methyl-3-oxo-heptanoyl-ACPNADP+ oxidoreductase, encoded by 411464.8.peg.294 or 411464.8.peg.802.
- 6-methyl-3-hydroxy-heptanoyl-ACP -> 6-methyl-trans-hept-2-enoyl-ACP + Water in the cytosol. 6-methyl-3-hydroxy-heptanoyl-ACP hydro-lyase, encoded by 411464.8.peg.1993.
- 6-methyl-trans-hept-2-enoyl-ACP + proton + Nicotinamide adenine dinucleotide - reduced -> 6-methyl-heptanoyl-ACP + Nicotinamide adenine dinucleotide in the cytosol. 6-methyl-trans-hept-2-enoyl-ACPNAD+ oxidoreductase (A-specific), encoded by 411464.8.peg.340.
- 6-methyl-heptanoyl-ACP + proton + Malonyl-[acyl-carrier protein] -> 8-methyl-3-oxo-nonanoyl-ACP + acyl carrier protein + carbon dioxide in the cytosol. 6-methyl-heptanoyl-ACPmalonyl-[acyl-carrier-protein] C-acyltransferase (decarboxylating), encoded by 411464.8.peg.1923 and 411464.8.peg.292 and 411464.8.peg.295.
- 8-methyl-3-oxo-nonanoyl-ACP + proton + Nicotinamide adenine dinucleotide phosphate - reduced <-> 8-methyl-3-hydroxy-nonanoyl-ACP + Nicotinamide adenine dinucleotide phosphate in the cytosol. 8-methyl-3-oxo-nonanoyl-ACPNADP+ oxidoreductase, encoded by 411464.8.peg.294 or 411464.8.peg.802.
- 8-methyl-3-hydroxy-nonanoyl-ACP -> 8-methyl-trans-non-2-enoyl-ACP + Water in the cytosol. 8-methyl-3-hydroxy-nonanoyl-ACP hydro-lyase, encoded by 411464.8.peg.1993.
- 8-methyl-trans-non-2-enoyl-ACP + proton + Nicotinamide adenine dinucleotide - reduced -> 8-methyl-nonanoyl-ACP + Nicotinamide adenine dinucleotide in the cytosol. 8-methyl-trans-non-2-enoyl-ACPNAD+ oxidoreductase (A-specific), encoded by 411464.8.peg.340.
- 8-methyl-nonanoyl-ACP + proton + Malonyl-[acyl-carrier protein] -> 10-methyl-3-oxo-undecanoyl-ACP + acyl carrier protein + carbon dioxide in the cytosol. 8-methyl-nonanoyl-ACPmalonyl-[acyl-carrier-protein] C-acyltransferase (decarboxylating), encoded by 411464.8.peg.1923 and 411464.8.peg.292 and 411464.8.peg.295.
- 10-methyl-3-oxo-undecanoyl-ACP + proton + Nicotinamide adenine dinucleotide phosphate - reduced <-> 10-methyl-3-hydroxy-undecanoyl-ACP + Nicotinamide adenine dinucleotide phosphate in the cytosol. 10-methyl-3-oxo-undecanoyl-ACPNADP+ oxidoreductase, encoded by 411464.8.peg.294 or 411464.8.peg.802.
- 10-methyl-3-hydroxy-undecanoyl-ACP -> 10-methyl-trans-undec-2-enoyl-ACP + Water in the cytosol. 10-methyl-3-hydroxy-undecanoyl-ACP hydro-lyase, encoded by 411464.8.peg.1993.
- 10-methyl-trans-undec-2-enoyl-ACP + proton + Nicotinamide adenine dinucleotide - reduced -> 10-methyl-undecanoyl-ACP + Nicotinamide adenine dinucleotide in the cytosol. 10-methyl-trans-undec-2-enoyl-ACPNAD+ oxidoreductase (A-specific), encoded by 411464.8.peg.340.
- 10-methyl-undecanoyl-ACP + proton + Malonyl-[acyl-carrier protein] -> 12-methyl-3-oxo-tridecanoyl-ACP + acyl carrier protein + carbon dioxide in the cytosol. 10-methyl-undecanoyl-ACPmalonyl-[acyl-carrier-protein] C-acyltransferase (decarboxylating), encoded by 411464.8.peg.1923 and 411464.8.peg.292 and 411464.8.peg.295.
- 12-methyl-3-oxo-tridecanoyl-ACP + proton + Nicotinamide adenine dinucleotide phosphate - reduced <-> 12-methyl-3-hydroxy-tridecanoyl-ACP + Nicotinamide adenine dinucleotide phosphate in the cytosol. 12-methyl-3-oxo-tridecanoyl-ACPNADP+ oxidoreductase, encoded by 411464.8.peg.294 or 411464.8.peg.802.
- 12-methyl-3-hydroxy-tridecanoyl-ACP -> 12-methyl-trans-tridec-2-enoyl-ACP + Water in the cytosol. 12-methyl-3-hydroxy-tridecanoyl-ACP hydro-lyase, encoded by 411464.8.peg.1993.
- 12-methyl-trans-tridec-2-enoyl-ACP + proton + Nicotinamide adenine dinucleotide - reduced -> 12-methyl-tridecanoyl-ACP + Nicotinamide adenine dinucleotide in the cytosol. 12-methyl-trans-tridec-2-enoyl-ACPNAD+ oxidoreductase (A-specific), encoded by 411464.8.peg.340.
- 12-methyl-tridecanoyl-ACP + proton + Malonyl-[acyl-carrier protein] -> 14-methyl-3-oxo-pentadecanoyl-ACP + acyl carrier protein + carbon dioxide in the cytosol. 12-methyl-tridecanoyl-ACPmalonyl-[acyl-carrier-protein] C-acyltransferase (decarboxylating), encoded by 411464.8.peg.1923 and 411464.8.peg.292 and 411464.8.peg.295.
- 14-methyl-3-oxo-pentadecanoyl-ACP + proton + Nicotinamide adenine dinucleotide phosphate - reduced <-> 14-methyl-3-hydroxy-pentadecanoyl-ACP + Nicotinamide adenine dinucleotide phosphate in the cytosol. 14-methyl-3-oxo-pentadecanoyl-ACPNADP+ oxidoreductase, encoded by 411464.8.peg.294 or 411464.8.peg.802.
- 14-methyl-3-hydroxy-pentadecanoyl-ACP -> 14-methyl-trans-pentadec-2-enoyl-ACP + Water in the cytosol. 14-methyl-3-hydroxy-pentadecanoyl-ACP hydro-lyase, encoded by 411464.8.peg.1993.
- 14-methyl-trans-pentadec-2-enoyl-ACP + proton + Nicotinamide adenine dinucleotide - reduced -> 14-methyl-pentadecanoyl-ACP + Nicotinamide adenine dinucleotide in the cytosol. 14-methyl-trans-pentadec-2-enoyl-ACPNAD+ oxidoreductase (A-specific), encoded by 411464.8.peg.340.
- acyl carrier protein + ATP + laurate -> AMP + Dodecanoyl-ACP (n-C12:0ACP) + Diphosphate in the cytosol. acyl-[acyl-carrier-protein] synthetase  (n-C12:0) (EC 6.2.1.), no gene assigned.
- Dodecanoyl-ACP (n-C12:0ACP) + proton + Malonyl-[acyl-carrier protein] -> 3-Oxotetradecanoyl-[acyl-carrier protein] + acyl carrier protein + carbon dioxide in the cytosol. 3-oxoacyl-[acyl-carrier-protein] synthase (n-C14:0) (EC 2.3.1.86), encoded by 411464.8.peg.1923 and 411464.8.peg.292 and 411464.8.peg.295.
- 3-Oxotetradecanoyl-[acyl-carrier protein] + proton + Nicotinamide adenine dinucleotide phosphate - reduced <-> (R)-3-Hydroxytetradecanoyl-[acyl-carrier protein] + Nicotinamide adenine dinucleotide phosphate in the cytosol. 3-oxoacyl-[acyl-carrier-protein] reductase (n-C14:0) (EC 1.1.1.100, 2.3.1.-, 2.3.1.85), encoded by 411464.8.peg.294 or 411464.8.peg.802.
- (R)-3-Hydroxytetradecanoyl-[acyl-carrier protein] -> Water + trans-Tetradec-2-enoyl-[acyl-carrier protein] in the cytosol. 3-hydroxyacyl-[acyl-carrier-protein] dehydratase (n-C14:0) (EC 2.3.1.-, 2.3.1.85, 2.3.1.86), encoded by 411464.8.peg.1993.
- proton + Nicotinamide adenine dinucleotide - reduced + trans-Tetradec-2-enoyl-[acyl-carrier protein] -> Myristoyl-ACP (n-C14:0ACP) + Nicotinamide adenine dinucleotide in the cytosol. enoyl-[acyl-carrier-protein] reductase (NADH) (n-C14:0) (EC 2.3.1.-), encoded by 411464.8.peg.340.
- proton + Malonyl-[acyl-carrier protein] + Myristoyl-ACP (n-C14:0ACP) -> 3-Oxohexadecanoyl-[acyl-carrier protein] + acyl carrier protein + carbon dioxide in the cytosol. 3-oxoacyl-[acyl-carrier-protein] synthase (n-C16:0) (EC 2.3.1.86), encoded by 411464.8.peg.1923 and 411464.8.peg.292 and 411464.8.peg.295.
- 3-Oxohexadecanoyl-[acyl-carrier protein] + proton + Nicotinamide adenine dinucleotide phosphate - reduced <-> R-3-hydroxypalmitoyl-[acyl-carrier protein] + Nicotinamide adenine dinucleotide phosphate in the cytosol. 3-oxoacyl-[acyl-carrier-protein] reductase (n-C16:0) (EC 1.1.1.100, 2.3.1.-, 2.3.1.85), encoded by 411464.8.peg.294 or 411464.8.peg.802.
- R-3-hydroxypalmitoyl-[acyl-carrier protein] -> Water + trans-Hexadec-2-enoyl-[acyl-carrier protein] in the cytosol. 3-hydroxyacyl-[acyl-carrier-protein] dehydratase (n-C16:0) (EC 2.3.1.-, 2.3.1.85, 2.3.1.86), encoded by 411464.8.peg.1993.
- proton + Nicotinamide adenine dinucleotide - reduced + trans-Hexadec-2-enoyl-[acyl-carrier protein] -> Nicotinamide adenine dinucleotide + Palmitoyl-ACP (n-C16:0ACP) in the cytosol. enoyl-[acyl-carrier-protein] reductase (NADH) (n-C16:0) (EC 1.3.1.9), encoded by 411464.8.peg.340.
- proton + Malonyl-[acyl-carrier protein] + Palmitoyl-ACP (n-C16:0ACP) -> 3-Oxooctadecanoyl-[acyl-carrier protein] + acyl carrier protein + carbon dioxide in the cytosol. 3-oxoacyl-[acyl-carrier-protein] synthase (n-C18:0) (EC 2.3.1.41), encoded by 411464.8.peg.1923 and 411464.8.peg.292 and 411464.8.peg.295.
- 3-Oxooctadecanoyl-[acyl-carrier protein] + proton + Nicotinamide adenine dinucleotide phosphate - reduced <-> (R)-3-Hydroxyoctadecanoyl-[acyl-carrier protein] + Nicotinamide adenine dinucleotide phosphate in the cytosol. 3-oxoacyl-[acyl-carrier-protein] reductase (n-C18:0) (EC 1.1.1.100), encoded by 411464.8.peg.294 or 411464.8.peg.802.
- (R)-3-Hydroxyoctadecanoyl-[acyl-carrier protein] -> Water + trans-octadec-2-enoyl-[acyl-carrier protein] in the cytosol. 3-hydroxyacyl-[acyl-carrier-protein] dehydratase (n-C18:0) (EC 2.3.1.-, 4.2.1.-, 4.2.1.61), encoded by 411464.8.peg.1993.
- proton + Nicotinamide adenine dinucleotide - reduced + trans-octadec-2-enoyl-[acyl-carrier protein] -> Nicotinamide adenine dinucleotide + Octadecanoyl-ACP (n-C18:0ACP) in the cytosol. enoyl-[acyl-carrier-protein] reductase (NADH) (n-C18:0) (EC 1.3.1.9), encoded by 411464.8.peg.340.
- 2 proton + Malonyl-[acyl-carrier protein] + Myristoyl-ACP (n-C14:0ACP) + Nicotinamide adenine dinucleotide phosphate - reduced -> R-3-hydroxypalmitoyl-[acyl-carrier protein] + acyl carrier protein + carbon dioxide + Nicotinamide adenine dinucleotide phosphate in the cytosol. 3-hydroxy-palmetoyl-ACP synthesis, no gene assigned.
- 3-methylbutanoyl-ACP,isovaleryl-ACP + proton + Malonyl-[acyl-carrier protein] -> 5-methyl-3-oxo-hexanoyl-ACP + acyl carrier protein + carbon dioxide in the cytosol. 3-methylbutanoyl-ACPmalonyl-[acyl-carrier-protein] C-acyltransferase (decarboxylating), encoded by 411464.8.peg.1923 and 411464.8.peg.292 and 411464.8.peg.295.
- 5-methyl-3-oxo-hexanoyl-ACP + proton + Nicotinamide adenine dinucleotide phosphate - reduced <-> 5-methyl-3-hydroxy-hexanoyl-ACP + Nicotinamide adenine dinucleotide phosphate in the cytosol. 5-methyl-3-oxo-hexanoyl-ACPNADP+ oxidoreductase, encoded by 411464.8.peg.294 or 411464.8.peg.802.
- 5-methyl-3-hydroxy-hexanoyl-ACP -> 5-methyl-trans-hex-2-enoyl-ACP + Water in the cytosol. 5-methyl-3-hydroxy-hexanoyl-ACP hydro-lyase, encoded by 411464.8.peg.1993.
- 5-methyl-trans-hex-2-enoyl-ACP + proton + Nicotinamide adenine dinucleotide - reduced -> 5-methyl-hexanoyl-ACP + Nicotinamide adenine dinucleotide in the cytosol. 5-methyl-trans-hex-2-enoyl-ACPNAD+ oxidoreductase (A-specific), encoded by 411464.8.peg.340.
- 5-methyl-hexanoyl-ACP + proton + Malonyl-[acyl-carrier protein] -> 7-methyl-3-oxo-octanoyl-ACP + acyl carrier protein + carbon dioxide in the cytosol. 5-methyl-hexanoyl-ACPmalonyl-[acyl-carrier-protein] C-acyltransferase (decarboxylating), encoded by 411464.8.peg.1923 and 411464.8.peg.292 and 411464.8.peg.295.
- 7-methyl-3-oxo-octanoyl-ACP + proton + Nicotinamide adenine dinucleotide phosphate - reduced <-> 7-methyl-3-hydroxy-octanoyl-ACP + Nicotinamide adenine dinucleotide phosphate in the cytosol. 7-methyl-3-oxo-octanoyl-ACPNADP+ oxidoreductase, encoded by 411464.8.peg.294 or 411464.8.peg.802.
- 7-methyl-3-hydroxy-octanoyl-ACP -> 7-methyl-trans-oct-2-enoyl-ACP + Water in the cytosol. 7-methyl-3-hydroxy-octanoyl-ACP hydro-lyase, encoded by 411464.8.peg.1993.
- 7-methyl-trans-oct-2-enoyl-ACP + proton + Nicotinamide adenine dinucleotide - reduced -> 7-methyl-octanoyl-ACP + Nicotinamide adenine dinucleotide in the cytosol. 7-methyl-trans-oct-2-enoyl-ACPNAD+ oxidoreductase (A-specific), encoded by 411464.8.peg.340.
- 7-methyl-octanoyl-ACP + proton + Malonyl-[acyl-carrier protein] -> 9-methyl-3-oxo-decanoyl-ACP + acyl carrier protein + carbon dioxide in the cytosol. 7-methyl-octanoyl-ACPmalonyl-[acyl-carrier-protein] C-acyltransferase (decarboxylating), encoded by 411464.8.peg.1923 and 411464.8.peg.292 and 411464.8.peg.295.
- 9-methyl-3-oxo-decanoyl-ACP + proton + Nicotinamide adenine dinucleotide phosphate - reduced <-> 9-methyl-3-hydroxy-decanoyl-ACP + Nicotinamide adenine dinucleotide phosphate in the cytosol. 9-methyl-3-oxo-decanoyl-ACPNADP+ oxidoreductase, encoded by 411464.8.peg.294 or 411464.8.peg.802.
- 9-methyl-3-hydroxy-decanoyl-ACP -> 9-methyl-trans-dec-2-enoyl-ACP + Water in the cytosol. 9-methyl-3-hydroxy-decanoyl-ACP hydro-lyase, encoded by 411464.8.peg.1993.
- 9-methyl-trans-dec-2-enoyl-ACP + proton + Nicotinamide adenine dinucleotide - reduced -> 9-methyl-decanoyl-ACP + Nicotinamide adenine dinucleotide in the cytosol. 9-methyl-trans-dec-2-enoyl-ACPNAD+ oxidoreductase (A-specific), encoded by 411464.8.peg.340.
- 9-methyl-decanoyl-ACP + proton + Malonyl-[acyl-carrier protein] -> 11-methyl-3-oxo-dodecanoyl-ACP + acyl carrier protein + carbon dioxide in the cytosol. 9-methyl-decanoyl-ACPmalonyl-[acyl-carrier-protein] C-acyltransferase (decarboxylating), encoded by 411464.8.peg.1923 and 411464.8.peg.292 and 411464.8.peg.295.
- 11-methyl-3-oxo-dodecanoyl-ACP + proton + Nicotinamide adenine dinucleotide phosphate - reduced <-> 11-methyl-3-hydroxy-dodecanoyl-ACP + Nicotinamide adenine dinucleotide phosphate in the cytosol. 11-methyl-3-oxo-dodecanoyl-ACPNADP+ oxidoreductase, encoded by 411464.8.peg.294 or 411464.8.peg.802.
- 11-methyl-3-hydroxy-dodecanoyl-ACP -> 11-methyl-trans-dodec-2-enoyl-ACP + Water in the cytosol. 11-methyl-3-hydroxy-dodecanoyl-ACP hydro-lyase, encoded by 411464.8.peg.1993.
- 11-methyl-trans-dodec-2-enoyl-ACP + proton + Nicotinamide adenine dinucleotide - reduced -> 11-methyl-dodecanoyl-ACP + Nicotinamide adenine dinucleotide in the cytosol. 11-methyl-trans-dodec-2-enoyl-ACPNAD+ oxidoreductase (A-specific), encoded by 411464.8.peg.340.
- 11-methyl-dodecanoyl-ACP + proton + Malonyl-[acyl-carrier protein] -> 13-methyl-3-oxo-tetra-decanoyl-ACP + acyl carrier protein + carbon dioxide in the cytosol. 11-methyl-dodecanoyl-ACPmalonyl-[acyl-carrier-protein] C-acyltransferase (decarboxylating), encoded by 411464.8.peg.1923 and 411464.8.peg.292 and 411464.8.peg.295.
- 13-methyl-3-oxo-tetra-decanoyl-ACP + proton + Nicotinamide adenine dinucleotide phosphate - reduced <-> 13-methyl-3-hydroxy-tetra-decanoyl-ACP + Nicotinamide adenine dinucleotide phosphate in the cytosol. 13-methyl-3-oxo-tetra-decanoyl-ACPNADP+ oxidoreductase, encoded by 411464.8.peg.294 or 411464.8.peg.802.
- 13-methyl-3-hydroxy-tetra-decanoyl-ACP -> 13-methyl-trans-tetra-dec-2-enoyl-ACP + Water in the cytosol. 13-methyl-3-hydroxy-tetra-decanoyl-ACP hydro-lyase, encoded by 411464.8.peg.1993.
- 13-methyl-trans-tetra-dec-2-enoyl-ACP + proton + Nicotinamide adenine dinucleotide - reduced -> 13-methyl-tetra-decanoyl-ACP + Nicotinamide adenine dinucleotide in the cytosol. 13-methyl-trans-tetra-dec-2-enoyl-ACPNAD+ oxidoreductase (A-specific), encoded by 411464.8.peg.340.
- 13-methyl-tetra-decanoyl-ACP + proton + Malonyl-[acyl-carrier protein] -> 15-methyl-3-oxo-hexa-decanoyl-ACP + acyl carrier protein + carbon dioxide in the cytosol. 13-methyl-tetra-decanoyl-ACPmalonyl-[acyl-carrier-protein] C-acyltransferase (decarboxylating), encoded by 411464.8.peg.1923 and 411464.8.peg.292 and 411464.8.peg.295.
- 15-methyl-3-oxo-hexa-decanoyl-ACP + proton + Nicotinamide adenine dinucleotide phosphate - reduced <-> 15-methyl-3-hydroxy-hexa-decanoyl-ACP + Nicotinamide adenine dinucleotide phosphate in the cytosol. 15-methyl-3-oxo-hexa-decanoyl-ACPNADP+ oxidoreductase, encoded by 411464.8.peg.294 or 411464.8.peg.802.
- 15-methyl-3-hydroxy-hexa-decanoyl-ACP -> 15-methyl-trans-hexa-dec-2-enoyl-ACP + Water in the cytosol. 15-methyl-3-hydroxy-hexa-decanoyl-ACP hydro-lyase, encoded by 411464.8.peg.1993.
- 15-methyl-trans-hexa-dec-2-enoyl-ACP + proton + Nicotinamide adenine dinucleotide - reduced -> 15-methyl-hexa-decanoyl-ACP + Nicotinamide adenine dinucleotide in the cytosol. 15-methyl-trans-hexa-dec-2-enoyl-ACPNAD+ oxidoreductase (A-specific), encoded by 411464.8.peg.340.
- 2-methylbutanoyl-ACP,2-methylbutyryl-ACP + proton + Malonyl-[acyl-carrier protein] -> 4-methyl-3-oxo-hexanoyl-ACP + acyl carrier protein + carbon dioxide in the cytosol. 4-methyl-3-oxo-hexanoyl-ACPmalonyl-[acyl-carrier-protein] C-acyltransferase (decarboxylating), encoded by 411464.8.peg.1923 and 411464.8.peg.292 and 411464.8.peg.295.
- 4-methyl-3-oxo-hexanoyl-ACP + proton + Nicotinamide adenine dinucleotide phosphate - reduced <-> 4-methyl-3-hydroxy-hexanoyl-ACP + Nicotinamide adenine dinucleotide phosphate in the cytosol. 4-methyl-3-oxo-hexanoyl-ACPNADP+ oxidoreductase, encoded by 411464.8.peg.294 or 411464.8.peg.802.
- 4-methyl-3-hydroxy-hexanoyl-ACP -> 4-methyl-trans-hex-2-enoyl-ACP + Water in the cytosol. 4-methyl-3-hydroxy-hexanoyl-ACP hydro-lyase, encoded by 411464.8.peg.1993.
- 4-methyl-trans-hex-2-enoyl-ACP + proton + Nicotinamide adenine dinucleotide - reduced -> 4-methyl-hexanoyl-ACP + Nicotinamide adenine dinucleotide in the cytosol. 4-methyl-trans-hex-2-enoyl-ACPNAD+ oxidoreductase (A-specific), encoded by 411464.8.peg.340.
- 4-methyl-hexanoyl-ACP + proton + Malonyl-[acyl-carrier protein] -> 6-methyl-3-oxo-octanoyl-ACP + acyl carrier protein + carbon dioxide in the cytosol. 4-methyl-hexanoyl-ACPmalonyl-[acyl-carrier-protein] C-acyltransferase (decarboxylating), encoded by 411464.8.peg.1923 and 411464.8.peg.292 and 411464.8.peg.295.
- 6-methyl-3-oxo-octanoyl-ACP + proton + Nicotinamide adenine dinucleotide phosphate - reduced <-> 6-methyl-3-hydroxy-octanoyl-ACP + Nicotinamide adenine dinucleotide phosphate in the cytosol. 6-methyl-3-oxo-octanoyl-ACPNADP+ oxidoreductase, encoded by 411464.8.peg.294 or 411464.8.peg.802.
- 6-methyl-3-hydroxy-octanoyl-ACP -> 6-methyl-trans-oct-2-enoyl-ACP + Water in the cytosol. 6-methyl-3-hydroxy-octanoyl-ACP hydro-lyase, encoded by 411464.8.peg.1993.
- 6-methyl-trans-oct-2-enoyl-ACP + proton + Nicotinamide adenine dinucleotide - reduced -> 6-methyl-octanoyl-ACP + Nicotinamide adenine dinucleotide in the cytosol. 6-methyl-trans-oct-2-enoyl-ACPNAD+ oxidoreductase (A-specific), encoded by 411464.8.peg.340.
- 6-methyl-octanoyl-ACP + proton + Malonyl-[acyl-carrier protein] -> 8-methyl-3-oxo-decanoyl-ACP + acyl carrier protein + carbon dioxide in the cytosol. 6-methyl-octanoyl-ACPmalonyl-[acyl-carrier-protein] C-acyltransferase (decarboxylating), encoded by 411464.8.peg.1923 and 411464.8.peg.292 and 411464.8.peg.295.
- 8-methyl-3-oxo-decanoyl-ACP + proton + Nicotinamide adenine dinucleotide phosphate - reduced <-> 8-methyl-3-hydroxy-decanoyl-ACP + Nicotinamide adenine dinucleotide phosphate in the cytosol. 8-methyl-3-oxo-decanoyl-ACPNADP+ oxidoreductase, encoded by 411464.8.peg.294 or 411464.8.peg.802.
- 8-methyl-3-hydroxy-decanoyl-ACP -> 8-methyl-trans-dec-2-enoyl-ACP + Water in the cytosol. 8-methyl-3-hydroxy-decanoyl-ACP hydro-lyase, encoded by 411464.8.peg.1993.
- 8-methyl-trans-dec-2-enoyl-ACP + proton + Nicotinamide adenine dinucleotide - reduced -> 8-methyl-decanoyl-ACP + Nicotinamide adenine dinucleotide in the cytosol. 8-methyl-trans-dec-2-enoyl-ACPNAD+ oxidoreductase (A-specific), encoded by 411464.8.peg.340.
- 8-methyl-decanoyl-ACP + proton + Malonyl-[acyl-carrier protein] -> 10-methyl-3-oxo-dodecanoyl-ACP + acyl carrier protein + carbon dioxide in the cytosol. 8-methyl-decanoyl-ACPmalonyl-[acyl-carrier-protein] C-acyltransferase (decarboxylating), encoded by 411464.8.peg.1923 and 411464.8.peg.292 and 411464.8.peg.295.
- 10-methyl-3-oxo-dodecanoyl-ACP + proton + Nicotinamide adenine dinucleotide phosphate - reduced <-> 10-methyl-3-hydroxy-dodecanoyl-ACP + Nicotinamide adenine dinucleotide phosphate in the cytosol. 10-methyl-3-oxo-dodecanoyl-ACPNADP+ oxidoreductase, encoded by 411464.8.peg.294 or 411464.8.peg.802.
- 10-methyl-3-hydroxy-dodecanoyl-ACP -> 10-methyl-trans-dodec-2-enoyl-ACP + Water in the cytosol. 10-methyl-3-hydroxy-dodecanoyl-ACP hydro-lyase, encoded by 411464.8.peg.1993.
- 10-methyl-trans-dodec-2-enoyl-ACP + proton + Nicotinamide adenine dinucleotide - reduced -> 10-methyl-dodecanoyl-ACP + Nicotinamide adenine dinucleotide in the cytosol. 10-methyl-trans-dodec-2-enoyl-ACPNAD+ oxidoreductase (A-specific), encoded by 411464.8.peg.340.
- 10-methyl-dodecanoyl-ACP + proton + Malonyl-[acyl-carrier protein] -> 12-methyl-3-oxo-tetra-decanoyl-ACP + acyl carrier protein + carbon dioxide in the cytosol. 10-methyl-dodecanoyl-ACPmalonyl-[acyl-carrier-protein] C-acyltransferase (decarboxylating), encoded by 411464.8.peg.1923 and 411464.8.peg.292 and 411464.8.peg.295.
- 12-methyl-3-oxo-tetra-decanoyl-ACP + proton + Nicotinamide adenine dinucleotide phosphate - reduced <-> 12-methyl-3-hydroxy-tetra-decanoyl-ACP + Nicotinamide adenine dinucleotide phosphate in the cytosol. 12-methyl-3-oxo-tetra-decanoyl-ACPNADP+ oxidoreductase, encoded by 411464.8.peg.294 or 411464.8.peg.802.
- 12-methyl-3-hydroxy-tetra-decanoyl-ACP -> 12-methyl-trans-tetra-dec-2-enoyl-ACP + Water in the cytosol. 12-methyl-3-hydroxy-tetra-decanoyl-ACP hydro-lyase, encoded by 411464.8.peg.1993.
- 12-methyl-trans-tetra-dec-2-enoyl-ACP + proton + Nicotinamide adenine dinucleotide - reduced -> 12-methyl-tetra-decanoyl-ACP + Nicotinamide adenine dinucleotide in the cytosol. 12-methyl-trans-tetra-dec-2-enoyl-ACPNAD+ oxidoreductase (A-specific), encoded by 411464.8.peg.340.
- 12-methyl-tetra-decanoyl-ACP + proton + Malonyl-[acyl-carrier protein] -> 14-methyl-3-oxo-hexa-decanoyl-ACP + acyl carrier protein + carbon dioxide in the cytosol. 12-methyl-tetra-decanoyl-ACPmalonyl-[acyl-carrier-protein] C-acyltransferase (decarboxylating), encoded by 411464.8.peg.1923 and 411464.8.peg.292 and 411464.8.peg.295.
- 14-methyl-3-oxo-hexa-decanoyl-ACP + proton + Nicotinamide adenine dinucleotide phosphate - reduced <-> 14-methyl-3-hydroxy-hexa-decanoyl-ACP + Nicotinamide adenine dinucleotide phosphate in the cytosol. 14-methyl-3-oxo-hexa-decanoyl-ACPNADP+ oxidoreductase, encoded by 411464.8.peg.294 or 411464.8.peg.802.
- 14-methyl-3-hydroxy-hexa-decanoyl-ACP -> 14-methyl-trans-hexa-dec-2-enoyl-ACP + Water in the cytosol. 14-methyl-3-hydroxy-hexa-decanoyl-ACP hydro-lyase, encoded by 411464.8.peg.1993.
- 14-methyl-trans-hexa-dec-2-enoyl-ACP + proton + Nicotinamide adenine dinucleotide - reduced -> 14-methyl-hexa-decanoyl-ACP + Nicotinamide adenine dinucleotide in the cytosol. 14-methyl-trans-hexa-dec-2-enoyl-ACPNAD+ oxidoreductase (A-specific), encoded by 411464.8.peg.340.
- ATP + Coenzyme A + tetradecanoate (n-C14:0) <-> AMP + Diphosphate + Tetradecanoyl-CoA (n-C14:0CoA) in the cytosol. fatty-acid--CoA ligase (tetradecanoate), encoded by 411464.8.peg.1398 or 411464.8.peg.2121 or 411464.8.peg.449 or 411464.8.peg.96.
- ATP + Coenzyme A + Hexadecanoate (n-C16:0) <-> AMP + Palmitoyl-CoA (n-C16:0CoA) + Diphosphate in the cytosol. fatty-acid--CoA ligase (hexadecanoate) (EC 6.2.1.3), encoded by 411464.8.peg.1398 or 411464.8.peg.2121 or 411464.8.peg.449 or 411464.8.peg.96.
- ATP + Coenzyme A + Hexadecenoate (n-C16:1) <-> AMP + Hexadecenoyl-CoA (n-C16:1CoA) + Diphosphate in the cytosol. Fatty-Acid- Coenzyme A Ligase (Hexadecenoate), encoded by 411464.8.peg.1398 or 411464.8.peg.2121 or 411464.8.peg.449 or 411464.8.peg.96.
- ATP + Coenzyme A + octadecanoate (n-C18:0) <-> AMP + Diphosphate + Stearoyl-CoA (n-C18:0CoA) in the cytosol. fatty-acid--CoA ligase (octadecanoate) (EC 6.2.1.3), encoded by 411464.8.peg.1398 or 411464.8.peg.2121 or 411464.8.peg.449 or 411464.8.peg.96.
- ATP + Coenzyme A + octadecenoate (n-C18:1) <-> AMP + Octadecenoyl-CoA (n-C18:1CoA) + Diphosphate in the cytosol. fatty-acid--CoA ligase (octadecenoate), encoded by 411464.8.peg.1398 or 411464.8.peg.2121 or 411464.8.peg.449 or 411464.8.peg.96.
- ATP + Coenzyme A + Fatty acid (Anteiso-C15:0) <-> fa4coa,Anteiso-C15:0 CoA Anteisopentadecanoyl-CoA + AMP + Diphosphate in the cytosol. fatty-acid--CoA ligase (ANTEISO15), encoded by 411464.8.peg.1398 or 411464.8.peg.2121 or 411464.8.peg.449 or 411464.8.peg.96.
- ATP + Coenzyme A + Fatty acid (Anteiso-C17:0) <-> fa12coa,Anteiso-C17:0 CoA Anteisoheptadecanoyl-CoA + AMP + Diphosphate in the cytosol. fatty-acid--CoA ligase (ANTEISO17), encoded by 411464.8.peg.1398 or 411464.8.peg.2121 or 411464.8.peg.449 or 411464.8.peg.96.
- ATP + Coenzyme A + Fatty acid (Iso-C14:0) <-> AMP + fa1coa,Iso-C14:0 CoA Isotetradecanoyl-CoA + Diphosphate in the cytosol. fatty-acid--CoA ligase (ISO14), encoded by 411464.8.peg.1398 or 411464.8.peg.2121 or 411464.8.peg.449 or 411464.8.peg.96.
- ATP + Coenzyme A + Fatty acid (Iso-C15:0) <-> AMP + fa3coa,Iso-C15:0 CoA Isopentadecanoyl-CoA + Diphosphate in the cytosol. fatty-acid--CoA ligase (ISO15), encoded by 411464.8.peg.1398 or 411464.8.peg.2121 or 411464.8.peg.449 or 411464.8.peg.96.
- ATP + Coenzyme A + Fatty acid (iso-C16:0) <-> AMP + fa6coa,Iso-C16:0 CoA Isohexadecanoyl-CoA + Diphosphate in the cytosol. fatty-acid--CoA ligase (ISO16), encoded by 411464.8.peg.1398 or 411464.8.peg.2121 or 411464.8.peg.449 or 411464.8.peg.96.
- ATP + Coenzyme A + Fatty acid (Iso-C17:0) <-> AMP + fa11coa, Iso-C17:0 CoA Isoheptadecanoyl-CoA + Diphosphate in the cytosol. fatty-acid--CoA ligase (ISO17), encoded by 411464.8.peg.1398 or 411464.8.peg.2121 or 411464.8.peg.449 or 411464.8.peg.96.
- Acetyl-ACP + proton + Malonyl-[acyl-carrier protein] -> acyl carrier protein + Acetoacetyl-ACP + carbon dioxide in the cytosol. beta-ketoacyl-ACP synthase (EC 2.3.1.-, 2.3.1.179, 2.3.1.180), encoded by 411464.8.peg.1923 and 411464.8.peg.292 and 411464.8.peg.295.
- Acetoacetyl-ACP + proton + Nicotinamide adenine dinucleotide phosphate - reduced <-> (3R)-3-Hydroxyacyl-[acyl-carrier protein] + Nicotinamide adenine dinucleotide phosphate in the cytosol. 3-oxoacyl-[acyl-carrier-protein] reductase (n-C4:0) (EC 1.1.1.100), encoded by 411464.8.peg.294 or 411464.8.peg.802.
- (3R)-3-Hydroxyacyl-[acyl-carrier protein] -> But-2-enoyl-[acyl-carrier protein] + Water in the cytosol. 3-hydroxyacyl-[acyl-carrier-protein] dehydratase (n-C4:0) (EC 4.2.1.58), encoded by 411464.8.peg.1993.
- But-2-enoyl-[acyl-carrier protein] + proton + Nicotinamide adenine dinucleotide - reduced -> Butyryl-ACP (n-C4:0ACP) + Nicotinamide adenine dinucleotide in the cytosol. enoyl-[acyl-carrier-protein] reductase (NADH) (n-C4:0) (EC 2.3.1.-), encoded by 411464.8.peg.340.
- Butyryl-ACP (n-C4:0ACP) + proton + Malonyl-[acyl-carrier protein] -> 3-Oxohexanoyl-[acyl-carrier protein] + acyl carrier protein + carbon dioxide in the cytosol. 3-oxoacyl-[acyl-carrier-protein] synthase (n-C6:0) (EC 2.3.1.86), encoded by 411464.8.peg.1923 and 411464.8.peg.292 and 411464.8.peg.295.
- 3-Oxohexanoyl-[acyl-carrier protein] + proton + Nicotinamide adenine dinucleotide phosphate - reduced <-> (R)-3-Hydroxyhexanoyl-[acyl-carrier protein] + Nicotinamide adenine dinucleotide phosphate in the cytosol. 3-oxoacyl-[acyl-carrier-protein] reductase (n-C6:0) (EC 1.1.1.100, 2.3.1.-, 2.3.1.85), encoded by 411464.8.peg.294 or 411464.8.peg.802.
- (R)-3-Hydroxyhexanoyl-[acyl-carrier protein] -> Water + trans-Hex-2-enoyl-[acyl-carrier protein] in the cytosol. 3-hydroxyacyl-[acyl-carrier-protein] dehydratase (n-C6:0) (EC 2.3.1.-, 2.3.1.85, 2.3.1.86), encoded by 411464.8.peg.1993.
- proton + Nicotinamide adenine dinucleotide - reduced + trans-Hex-2-enoyl-[acyl-carrier protein] -> Hexanoyl-ACP (n-C6:0ACP) + Nicotinamide adenine dinucleotide in the cytosol. enoyl-[acyl-carrier-protein] reductase (NADH) (n-C6:0) (EC 2.3.1.-), encoded by 411464.8.peg.340.
- proton + Hexanoyl-ACP (n-C6:0ACP) + Malonyl-[acyl-carrier protein] -> 3-Oxooctanoyl-[acyl-carrier protein] + acyl carrier protein + carbon dioxide in the cytosol. 3-oxoacyl-[acyl-carrier-protein] synthase (n-C8:0) (EC 2.3.1.86), encoded by 411464.8.peg.1923 and 411464.8.peg.292 and 411464.8.peg.295.
- 3-Oxooctanoyl-[acyl-carrier protein] + proton + Nicotinamide adenine dinucleotide phosphate - reduced <-> (R)-3-Hydroxyoctanoyl-[acyl-carrier protein] + Nicotinamide adenine dinucleotide phosphate in the cytosol. 3-oxoacyl-[acyl-carrier-protein] reductase (n-C8:0) (EC 1.1.1.100, 2.3.1.-, 2.3.1.85), encoded by 411464.8.peg.294 or 411464.8.peg.802.
- (R)-3-Hydroxyoctanoyl-[acyl-carrier protein] -> Water + trans-Oct-2-enoyl-[acyl-carrier protein] in the cytosol. 3-hydroxyacyl-[acyl-carrier-protein] dehydratase (n-C8:0) (EC 2.3.1.-, 2.3.1.85, 2.3.1.86), encoded by 411464.8.peg.1993.
- proton + Nicotinamide adenine dinucleotide - reduced + trans-Oct-2-enoyl-[acyl-carrier protein] -> Nicotinamide adenine dinucleotide + Octanoyl-ACP (n-C8:0ACP) in the cytosol. enoyl-[acyl-carrier-protein] reductase (NADH) (n-C8:0) (EC 2.3.1.-), encoded by 411464.8.peg.340.
- proton + Malonyl-[acyl-carrier protein] + Octanoyl-ACP (n-C8:0ACP) -> 3-Oxodecanoyl-[acyl-carrier protein] + acyl carrier protein + carbon dioxide in the cytosol. 3-oxoacyl-[acyl-carrier-protein] synthase (n-C10:0) (EC 2.3.1.86), encoded by 411464.8.peg.1923 and 411464.8.peg.292 and 411464.8.peg.295.
- 3-Oxodecanoyl-[acyl-carrier protein] + proton + Nicotinamide adenine dinucleotide phosphate - reduced <-> (R)-3-Hydroxydecanoyl-[acyl-carrier protein] + Nicotinamide adenine dinucleotide phosphate in the cytosol. 3-oxoacyl-[acyl-carrier-protein] reductase (n-C10:0) (EC 1.1.1.100, 2.3.1.-, 2.3.1.85), encoded by 411464.8.peg.294 or 411464.8.peg.802.
- (R)-3-Hydroxydecanoyl-[acyl-carrier protein] -> Water + trans-Dec-2-enoyl-[acyl-carrier protein] in the cytosol. 3-hydroxyacyl-[acyl-carrier-protein] dehydratase (n-C10:0) (EC 2.3.1.-, 2.3.1.85, 2.3.1.86), encoded by 411464.8.peg.1993.
- proton + Nicotinamide adenine dinucleotide - reduced + trans-Dec-2-enoyl-[acyl-carrier protein] -> Decanoyl-ACP (n-C10:0ACP) + Nicotinamide adenine dinucleotide in the cytosol. enoyl-[acyl-carrier-protein] reductase (NADH) (n-C10:0) (EC 2.3.1.-), encoded by 411464.8.peg.340.
- Decanoyl-ACP (n-C10:0ACP) + proton + Malonyl-[acyl-carrier protein] -> 3-Oxododecanoyl-[acyl-carrier protein] + acyl carrier protein + carbon dioxide in the cytosol. 3-oxoacyl-[acyl-carrier-protein] synthase (n-C12:0) (EC 2.3.1.86), encoded by 411464.8.peg.1923 and 411464.8.peg.292 and 411464.8.peg.295.
- 3-Oxododecanoyl-[acyl-carrier protein] + proton + Nicotinamide adenine dinucleotide phosphate - reduced <-> (R)-3-Hydroxydodecanoyl-[acyl-carrier protein] + Nicotinamide adenine dinucleotide phosphate in the cytosol. 3-oxoacyl-[acyl-carrier-protein] reductase (n-C12:0) (EC 1.1.1.100, 2.3.1.-, 2.3.1.85), encoded by 411464.8.peg.294 or 411464.8.peg.802.
- (R)-3-Hydroxydodecanoyl-[acyl-carrier protein] -> Water + trans-Dodec-2-enoyl-[acyl-carrier protein] in the cytosol. 3-hydroxyacyl-[acyl-carrier-protein] dehydratase (n-C12:0) (EC 2.3.1.-, 2.3.1.85, 2.3.1.86), encoded by 411464.8.peg.1993.
- proton + Nicotinamide adenine dinucleotide - reduced + trans-Dodec-2-enoyl-[acyl-carrier protein] -> Dodecanoyl-ACP (n-C12:0ACP) + Nicotinamide adenine dinucleotide in the cytosol. enoyl-[acyl-carrier-protein] reductase (NADH) (n-C12:0) (EC 2.3.1.-), encoded by 411464.8.peg.340.

Genes: 411464.8.peg.1993, 411464.8.peg.294, 411464.8.peg.802, 411464.8.peg.1923, 411464.8.peg.292, 411464.8.peg.295, 411464.8.peg.340, 411464.8.peg.1398, 411464.8.peg.2121, 411464.8.peg.449, 411464.8.peg.96